Exchange and demand reactions in Homo sapiens
Subsystem of MDA_MB_435_Zielinski_2017_core (PhysiCelldFBA/dfba_sbml_models), a genome-scale metabolic model of Homo sapiens. It holds 35 reactions.

Boundary reactions, extracellular space, leaves the system: L-Alanine; Citrate; CO2; L-Glutamate; L-Lactate; L-Proline; Urea; L-Malate.

Boundary reactions, extracellular space, enters the system: L-Arginine; L-Asparagine; L-Aspartate; D-Glucose; L-Glutamine; Glycine; L-Isoleucine; L-Leucine; L-Lysine; O2; Ornithine; L-Phenylalanine; L-Serine; L-Threonine; L-Tryptophan; L-Tyrosine; L-Valine.

Boundary reactions, extracellular space, both ways: Choline; Chloride; H+; H2O; potassium; Sodium; Ammonium; Phosphate.

Boundary reactions, cytosol, enters the system: Guanidinoacetate; Tyr-194 of apo-glycogenin protein (primer for glycogen synthesis).